# Cardiolipin Biosynthesis CL(a-13:0/i-17:0/i-22:0/i-22:0) (SMP0047172, PW048078)

Organism: Homo sapiens
Category: Disease

## Description
Cardiolipin (CL) is an important component of the inner mitochondrial membrane where it constitutes about 20% of the total lipid composition. It is essential for the optimal function of numerous enzymes that are involved in mitochondrial energy metabolism. (Wikipedia) Cardiolipin biosynthesis occurs mainly in the mitochondria, but there also exists an alternative synthesis route for CDP-diacylglycerol that takes place in the endoplasmic reticulum. This second route may supplement this pathway. All membrane-localized enzymes are coloured dark green in the image. First, dihydroxyacetone phosphate (or glycerone phosphate) from glycolysis is used by the cytosolic enzyme glycerol-3-phosphate dehydrogenase [NAD(+)] to synthesize sn-glycerol 3-phosphate. Second, the mitochondrial outer membrane enzyme glycerol-3-phosphate acyltransferase esterifies an acyl-group to the sn-1 position of sn-glycerol 3-phosphate to form 1-acyl-sn-glycerol 3-phosphate (lysophosphatidic acid or LPA). Third, the enzyme 1-acyl-sn-glycerol-3-phosphate acyltransferase converts LPA into phosphatidic acid (PA or 1,2-diacyl-sn-glycerol 3-phosphate) by esterifying an acyl-group to the sn-2 position of the glycerol backbone. PA is then transferred to the inner mitochondrial membrane to continue cardiolipin synthesis. Fourth, magnesium-dependent phosphatidate cytidylyltransferase catalyzes the conversion of PA into CDP-diacylglycerol. Fifth, CDP-diacylglycerol--glycerol-3-phosphate 3-phosphatidyltransferase synthesizes phosphatidylglycerophosphate (PGP). Sixth, phosphatidylglycerophosphatase and protein-tyrosine phosphatase dephosphorylates PGP to form phosphatidylglycerol (PG). Last, cardiolipin synthase catalyzes the synthesis of cardiolipin by transferring a phosphatidyl group from a second CDP-diacylglycerol to PG. It requires a divalent metal cation cofactor. Newly synthesized cardiolipins undergo remodeling, a process carried out by the enzyme tafazzin. A mutated tafazzin gene disrupts this post-synthetic remodeling and causes Barth syndrome (BTHS), an X-linked human disease (PMID: 16973164). BTHS patients seem to lack acyl specificity and consequently, many potential cardiolipin species can exist (PMID: 16226238).

## Proteins
Phosphatidate cytidylyltransferase 2 (CDS2, O95674); Cardiolipin synthase (CRLS1, Q9UJA2); CDP-diacylglycerol--glycerol-3-phosphate 3-phosphatidyltransferase, mitochondrial (PGS1, Q32NB8); Glycerol-3-phosphate acyltransferase 1, mitochondrial (GPAM, Q9HCL2); Glycerol-3-phosphate dehydrogenase [NAD(+)], cytoplasmic (GPD1, P21695); Phosphatidylglycerophosphatase and protein-tyrosine phosphatase 1 (PTPMT1, Q8WUK0); 1-acyl-sn-glycerol-3-phosphate acyltransferase epsilon (AGPAT5, Q9NUQ2)

## Metabolites
Anteisotridecanoyl-CoA; CDP-DG(a-13:0/i-17:0); CDP-DG(i-22:0/i-22:0); CL(a-13:0/i-17:0/i-22:0/i-22:0); Coenzyme A; Cytidine monophosphate; Cytidine triphosphate; Dihydroxyacetone phosphate; Glycerol 3-phosphate; Hydrogen Ion; Isoheptadecanoyl-CoA; LPA(a-13:0/0:0); NAD; NADH; PA(a-13:0/i-17:0); PG(a-13:0/i-17:0); PGP(a-13:0/i-17:0); Phosphate; Pyrophosphate; Water

## Steps
1. NADH + Dihydroxyacetone phosphate + Hydrogen Ion => NAD + Glycerol 3-phosphate; enzyme: Glycerol-3-phosphate dehydrogenase [NAD(+)], cytoplasmic (GPD1)
2. Anteisotridecanoyl-CoA + Glycerol 3-phosphate => Coenzyme A + LPA(a-13:0/0:0); enzyme: Glycerol-3-phosphate acyltransferase 1, mitochondrial (GPAM)
3. Isoheptadecanoyl-CoA + LPA(a-13:0/0:0) => Coenzyme A + PA(a-13:0/i-17:0); enzyme: 1-acyl-sn-glycerol-3-phosphate acyltransferase epsilon (AGPAT5)
4. Cytidine triphosphate + PA(a-13:0/i-17:0) => CDP-DG(a-13:0/i-17:0) + Pyrophosphate; enzyme: Phosphatidate cytidylyltransferase 2 (CDS2); EC 2.7.7.41
5. CDP-DG(a-13:0/i-17:0) + Glycerol 3-phosphate => Cytidine monophosphate + PGP(a-13:0/i-17:0); enzyme: CDP-diacylglycerol--glycerol-3-phosphate 3-phosphatidyltransferase, mitochondrial (PGS1); EC 2.7.8.5
6. Water + PGP(a-13:0/i-17:0) => Phosphate + PG(a-13:0/i-17:0); enzyme: Phosphatidylglycerophosphatase and protein-tyrosine phosphatase 1 (PTPMT1)
7. PG(a-13:0/i-17:0) + CDP-DG(i-22:0/i-22:0) => Cytidine monophosphate + CL(a-13:0/i-17:0/i-22:0/i-22:0); enzyme: Cardiolipin synthase (CRLS1)

## Linked pathways
Glycolysis via Dihydroxyacetone phosphate

## References
PMID 16678169, PMID 21173190, PMID 22409430, PMID 18238778, PMID 16460752, PMID 24549054, PMID 7772607, PMID 14702039, PMID 17974005